Glucosinolate biosynthesis in Staphylococcus aureus subsp. aureus 6850
Subsystem of 1392476.3 (emmamglass/PATHGENN), a genome-scale metabolic model of Staphylococcus aureus subsp. aureus 6850. It holds 6 reactions and 1 gene.
The model file names no subsystems; reactions are grouped by the subsystem or pathway that their identifiers have in BiGG, VMH, KEGG or MetaCyc, so a group may be only a fragment of its pathway.
Identifiers like suf:SARLGA251_18620 are KEGG genes, often of other species, which seem to stand in for this genome's matching genes.

1. 2-(2'-methylthio)ethylmalate hydroxymutase, EC 5.4.4.-
   2-(2'-Methylthio)ethylmalate <=> 3-(2'-Methylthio)ethylmalate  (cytosol)
   Genes: suf:SARLGA251_18620

2. 2-(3'-methylthio)heptylmalate hydroxymutase, EC 5.4.4.-
   2-(7'-Methylthio)heptylmalate <=> 3-(7'-Methylthio)heptylmalate  (cytosol)
   Genes: suf:SARLGA251_18620

3. 2-(3'-methylthio)butylmalate hydroxymutase, EC 5.4.4.-
   2-(4'-Methylthio)butylmalate <=> 3-(4'-Methylthio)butylmalate  (cytosol)
   Genes: suf:SARLGA251_18620

4. 2-(3'-methylthio)pentylmalate hydroxymutase, EC 5.4.4.-
   2-(5'-Methylthio)pentylmalate <=> 3-(5'-Methylthio)pentylmalate  (cytosol)
   Genes: suf:SARLGA251_18620

5. 2-(3'-methylthio)hexylmalate hydroxymutase, EC 5.4.4.-
   2-(6'-Methylthio)hexylmalate <=> 3-(6'-Methylthio)hexylmalate  (cytosol)
   Genes: suf:SARLGA251_18620

6. 2-(3'-methylthio)propylmalate hydroxymutase, EC 5.4.4.-
   2-(3'-Methylthio)propylmalate <=> 3-(3'-Methylthio)propylmalate  (cytosol)
   Genes: suf:SARLGA251_18620